One subsystem of Path2Models BMID000000141042, a genome-scale metabolic model of Pseudomonas fluorescens F113: 3 reactions and 6 genes.
The model assigns no subsystems; reactions are grouped by the KEGG pathway of their KEGG reaction, so a group may be only a fragment of its pathway. Arrows are two-way because the pipeline did not curate directions.

1. retinol:NAD+ oxidoreductase, EC 1.1.1.1, 1.1.1.105
   H(+) + NADH(2-) + retinal <-> all-trans-retinol + NAD(+)  (intracellular)
   Genes: PSF113_1157 or PSF113_2110 or PSF113_3106

2. retinol: NADP+ oxidoreductase, EC 1.1.1.-, 1.1.1.105, 1.1.1.300
   H(+) + retinal + NADPH <-> all-trans-retinol + NADP(+)  (intracellular)
   Genes: PSF113_1157 or PSF113_2110 or PSF113_3106

3. retinyl-palmitate palmitohydrolase, EC 3.1.1.-, 3.1.1.1, 3.1.1.13, 3.1.1.21, 3.1.1.3, 3.1.1.64
   H2O + all-trans-retinyl palmitate <-> H(+) + palmitate + all-trans-retinol  (intracellular)
   Genes: MetaCyc_GJXA_3883_MONOMER or MetaCyc_GJXA_4770_MONOMER or MetaCyc_GJXA_5453_MONOMER

Subsystem: Retinol metabolism